One subsystem of Path2Models BMID000000142236, a genome-scale metabolic model of Listeria monocytogenes serotype 7 str. SLCC2482: 27 reactions and 26 genes.
The model assigns no subsystems; reactions are grouped by the KEGG pathway of their KEGG reaction, so a group may be only a fragment of its pathway. Arrows are two-way because the pipeline did not curate directions.

reaction | equation | compartment | EC | gene rule | PMID
5-phosphoribosylamine:diphosphate phospho-alpha-D-ribosyltransferase (glutamate-amidating) | H2O + L-glutamine zwitterion + 5-phosphoribosyl diphosphate <-> diphosphate(3-) + 5-phosphonato-D-ribosylaminium(1-) + L-glutamate | intracellular | 2.4.2.14 | LMOSLCC2482_1829 | -
hydrogen-carbonate:L-glutamine amido-ligase (ADP-forming, carbamate-phosphorylating) | H2O + 2 ATP + L-glutamine zwitterion + bicarbonate <-> 2 H(+) + carbamoyl phosphate(2-) + 2 ADP + L-glutamate + phosphate | intracellular | 6.3.5.5 | LMOSLCC2482_1897 or LMOSLCC2482_1898 | -
carbamoyl-phosphate:L-aspartate carbamoyltransferase | H(+) + N-carbamoyl-L-aspartate(2-) + phosphate <-> carbamoyl phosphate(2-) + L-aspartate(1-) | intracellular | 2.1.3.2 | LMOSLCC2482_1900 | -
IMP:L-aspartate ligase (GDP-forming) | H(+) + IMP(2-) + L-aspartate(1-) + GTP <-> 2 H(+) + GDP(2-) + N(6)-(1,2-dicarboxylatoethyl)-AMP(4-) + phosphate | intracellular | 6.3.4.4 | LMOSLCC2482_0061 | -
N6-(1,2-dicarboxyethyl)AMP AMP-lyase (fumarate-forming) | AMP + fumarate(2-) <-> N(6)-(1,2-dicarboxylatoethyl)-AMP(4-) | intracellular | 4.3.2.2 | LMOSLCC2482_1834 | -
L-aspartate:L-glutamine amido-ligase (AMP-forming) | H2O + ATP + L-glutamine zwitterion + L-aspartate(1-) <-> H(+) + diphosphate(3-) + AMP + L-asparagine zwitterion + L-glutamate | intracellular | 6.3.5.4 | LMOSLCC2482_1726 or LMOSLCC2482_2001 or LMOSLCC2482_1794 or LMOSLCC2482_1795 | -
L-Asparagine amidohydrolase | NH4(+) + L-aspartate(1-) <-> L-asparagine zwitterion + H2O | intracellular | 3.5.1.1, 3.5.1.38, 3.5.5.4 | LMOSLCC2482_2001 or LMOSLCC2482_1726 | -
L-aspartate:ammonia ligase (AMP-forming) | H(+) + diphosphate(3-) + AMP + L-asparagine zwitterion <-> NH4(+) + ATP + L-aspartate(1-) | intracellular | 6.3.1.1, 6.3.5.4 | LMOSLCC2482_1726 or LMOSLCC2482_2001 | -
L-Aspartic acid:oxygen oxidoreductase (deaminating) | H2O + dioxygen + L-aspartate(1-) <-> NH4(+) + hydrogen peroxide + oxaloacetate | intracellular | 1.4.3.15, 1.4.3.16, 1.4.3.2 | LMOSLCC2482_2079 | -
L-Alanine:NAD+ oxidoreductase (deaminating) | H2O + L-alanine zwitterion + NAD(+) <-> H(+) + NADH(2-) + NH4(+) + pyruvate | intracellular | 1.4.1.1 | LMOSLCC2482_1636 | -
Succinate-semialdehyde:NAD+ oxidoreductase | 2 H(+) + NADH(2-) + succinate(2-) <-> 4-oxobutanoate + H2O + NAD(+) | intracellular | 1.2.1.16, 1.2.1.24 | LMOSLCC2482_0959 | -
L-glutamate:NAD+ oxidoreductase (transaminating) | H(+) + NADH(2-) + 2-oxoglutarate + L-glutamine zwitterion <-> NAD(+) + 2 L-glutamate | intracellular | 1.4.1.14 | LMOSLCC2482_1794 or LMOSLCC2482_1795 or LMOSLCC2482_0562 or LMOSLCC2482_1958 or LMOSLCC2482_1726 | -
L-Aspartate:2-oxoglutarate aminotransferase | oxaloacetate + L-glutamate <-> 2-oxoglutarate + L-aspartate(1-) | intracellular | 2.6.1.1 | LMOSLCC2482_1958 | -
L-Glutamate:NADP+ oxidoreductase (transaminating) | H(+) + 2-oxoglutarate + L-glutamine zwitterion + NADPH <-> NADP(+) + 2 L-glutamate | intracellular | 1.4.1.13 | LMOSLCC2482_1794 or LMOSLCC2482_1795 or LMOSLCC2482_0562 or LMOSLCC2482_1958 or LMOSLCC2482_1726 | -
L-Glutamate:NADP+ oxidoreductase (deaminating) | H2O + NADP(+) + L-glutamate <-> H(+) + NH4(+) + 2-oxoglutarate + NADPH | intracellular | 1.4.1.13, 1.4.1.2, 1.4.1.3, 1.4.1.4 | LMOSLCC2482_0562 or LMOSLCC2482_1794 or LMOSLCC2482_1795 or LMOSLCC2482_1958 | -
L-glutamate:NAD+ oxidoreductase (deaminating) | H2O + NAD(+) + L-glutamate <-> H(+) + NADH(2-) + NH4(+) + 2-oxoglutarate | intracellular | 1.4.1.2, 1.4.1.3, 1.4.1.4 | LMOSLCC2482_0562 or LMOSLCC2482_1794 or LMOSLCC2482_1795 or LMOSLCC2482_1958 | -
L-Alanine:2-oxoglutarate aminotransferase | pyruvate + L-glutamate <-> 2-oxoglutarate + L-alanine zwitterion | intracellular | 2.6.1.2 | LMOSLCC2482_1636 or LMOSLCC2482_1958 | -
L-Alanine:glyoxylate aminotransferase | pyruvate + glycine <-> L-alanine zwitterion + glyoxylate | intracellular | 2.6.1.44 | LMOSLCC2482_1636 | -
L-alanine:oxaloacetate aminotransferase | pyruvate + L-aspartate(1-) <-> L-alanine zwitterion + oxaloacetate | intracellular | 2.6.1.12 | LMOSLCC2482_1636 | -
L-Glutamate:ammonia ligase (ADP-forming) | H(+) + L-glutamine zwitterion + ADP + phosphate <-> NH4(+) + ATP + L-glutamate | intracellular | 6.3.1.2 | LMOSLCC2482_1351 | -
L-glutamate 1-carboxy-lyase (4-aminobutanoate-forming) | H(+) + L-glutamate <-> CO(2) + 4-aminobutanoate | intracellular | 4.1.1.15, 4.1.1.19 | LMOSLCC2482_0451 or LMOSLCC2482_2366 or LMOSLCC2482_2436 | -
Carbon-dioxide:ammonia ligase (ADP-forming,carbamate-phosphorylating) | 3 H(+) + carbamoyl phosphate(2-) + 2 ADP + phosphate <-> CO(2) + NH4(+) + H2O + 2 ATP | intracellular | 6.3.4.16 | LMOSLCC2482_0044 | -
L-Glutamine amidohydrolase | H2O + L-glutamine zwitterion <-> NH4(+) + L-glutamate | intracellular | 1.4.1.13, 1.4.7.1, 3.5.1.2, 3.5.1.38, 4.3.3.6, 6.3.5.4, 6.3.5.5 | LMOSLCC2482_1351 | -
L-glutamine:D-fructose-6-phosphate isomerase (deaminating) | L-glutamine zwitterion + beta-D-fructofuranose 6-phosphate(2-) <-> 2-ammonio-2-deoxy-D-glucopyranose 6-phosphate(1-) + L-glutamate | intracellular | 2.6.1.16 | LMOSLCC2482_0782 or LMOSLCC2482_1002 or LMOSLCC2482_2361 or LMOSLCC2482_2761 | -
Succinate-semialdehyde:NADP+ oxidoreductase | 2 H(+) + succinate(2-) + NADPH <-> 4-oxobutanoate + H2O + NADP(+) | intracellular | 1.2.1.16, 1.2.1.79 | LMOSLCC2482_0959 | -
L-Citrulline:L-aspartate ligase (AMP-forming) | H(+) + diphosphate(3-) + AMP + (N(omega)-L-arginino)succinate(1-) <-> L-citrulline zwitterion + ATP + L-aspartate(1-) | intracellular | 6.3.4.5 | LMOSLCC2482_2151 | -
2-(Nomega-L-arginino)succinate arginine-lyase (fumarate-forming) | L-argininium(1+) + fumarate(2-) <-> (N(omega)-L-arginino)succinate(1-) | intracellular | 4.3.2.1 | LMOSLCC2482_2152 | -

Genes: LMOSLCC2482_1829, LMOSLCC2482_1834, LMOSLCC2482_0061, LMOSLCC2482_1897, LMOSLCC2482_1898, LMOSLCC2482_1900, LMOSLCC2482_1726, LMOSLCC2482_2001, LMOSLCC2482_1794, LMOSLCC2482_1795, LMOSLCC2482_2079, LMOSLCC2482_1958, LMOSLCC2482_2151, LMOSLCC2482_2152, LMOSLCC2482_1636, LMOSLCC2482_0959, LMOSLCC2482_0562, LMOSLCC2482_0451, LMOSLCC2482_2366, LMOSLCC2482_2436, LMOSLCC2482_1351, LMOSLCC2482_0782, LMOSLCC2482_1002, LMOSLCC2482_2361, LMOSLCC2482_2761, LMOSLCC2482_0044

Subsystem: Alanine, aspartate and glutamate metabolism